NAD Metabolism in an organism or community that the file does not name
Subsystem of NT5038 (franciscozorrilla/melanie_screen_GEMs), a genome-scale metabolic model of an organism or community that the file does not name. It holds 4 reactions and 4 genes.
The model file names no subsystems; reactions are grouped by the subsystem or pathway that their identifiers have in BiGG, VMH, KEGG or MetaCyc, so a group may be only a fragment of its pathway.

1. Nicotinamide ribonucleotide phosphohydrolase (NMNHYD), EC 3.1.3.5
   H2O + NMN => Phosphate + N Ribosylnicotinamide C11H15N2O5  (cytosol)
   Genes: NZ_LR793266_1_1588 or NZ_LR793266_1_930

2. Purine nucleoside phosphorylase (PNP), EC 2.4.2.1
   Phosphate + N Ribosylnicotinamide C11H15N2O5 <=> H+ + Nicotinamide + Alpha-D-Ribose 1-phosphate  (cytosol)
   Genes: NZ_LR793266_1_847 or NZ_LR793266_1_850

3. Nicotinate D-ribonucleotide synthase (ATP) (NICRNS), EC 2.7.1.173
   ATP + Nicotinate D-ribonucleoside => ADP + H+ + Nicotinate D-ribonucleotide  (cytosol)
   Genes: NZ_LR793266_1_930

4. 5'-nucleotidase (NT5C), EC 3.1.3.5
   H2O + Nicotinate D-ribonucleotide => Phosphate + Nicotinate D-ribonucleoside  (cytosol)
   Genes: NZ_LR793266_1_1588

Genes: NZ_LR793266_1_930, NZ_LR793266_1_1588, NZ_LR793266_1_847, NZ_LR793266_1_850